myb71_corrected (jotech/gapseq): Steroid biosynthesis
Organism: an organism or community that the file does not name
4 reactions and 4 genes.
The model file names no subsystems; reactions are grouped by the subsystem or pathway that their identifiers have in BiGG, VMH, KEGG or MetaCyc, so a group may be only a fragment of its pathway.

- S-Adenosyl-L-methionine + Cycloartenol -> S-Adenosyl-homocysteine + H+ + 24-Methylenecycloartanol in the cytosol_0. rxn07312 (EC 2.1.1.41), encoded by fig|6666666.289771.peg.1810.
- H2O + Cholesterol ester <-> Carboxylic acid + H+ + Cholesterol in the cytosol_0. cholesterol ester acylhydrolase (EC 3.1.1.13), encoded by (fig|6666666.289771.peg.2853) or (fig|6666666.289771.peg.4550) or (fig|6666666.289771.peg.3874).
- S-Adenosyl-L-methionine + Zymosterol -> S-Adenosyl-homocysteine + H+ + Fecosterol in the cytosol_0. S-Adenosyl-L-methionine:zymosterol C-methyltransferase (EC 2.1.1.41), encoded by fig|6666666.289771.peg.1810.
- Squalene 2,3-oxide -> Lanosterol in the cytosol_0. (S)-2,3-Epoxysqualene mutase (cyclizing, lanosterol-forming) (EC 5.4.99.7), encoded by unknown gene.

Genes: fig|6666666.289771.peg.1810, fig|6666666.289771.peg.2853, fig|6666666.289771.peg.4550, fig|6666666.289771.peg.3874